# Cardiolipin Biosynthesis CL(10:0/15:0/17:0/i-24:0) (SMP0599729)

Organism: Rattus norvegicus
Category: Metabolite Pathway / Metabolic
Propagated by homology from SMP0177869

## Description
Cardiolipin (CL) is an important component of the inner mitochondrial membrane where it constitutes about 20% of the total lipid composition. It is essential for the optimal function of numerous enzymes that are involved in mitochondrial energy metabolism (Wikipedia). Cardiolipin biosynthesis occurs mainly in the mitochondria, but there also exists an alternative synthesis route for CDP-diacylglycerol that takes place in the endoplasmic reticulum. This second route may supplement this pathway. All membrane-localized enzymes are coloured dark green in the image. First, dihydroxyacetone phosphate (or glycerone phosphate) from glycolysis is used by the cytosolic enzyme glycerol-3-phosphate dehydrogenase [NAD(+)] to synthesize sn-glycerol 3-phosphate. Second, the mitochondrial outer membrane enzyme glycerol-3-phosphate acyltransferase esterifies an acyl-group to the sn-1 position of sn-glycerol 3-phosphate to form 1-acyl-sn-glycerol 3-phosphate (lysophosphatidic acid or LPA). Third, the enzyme 1-acyl-sn-glycerol-3-phosphate acyltransferase converts LPA into phosphatidic acid (PA or 1,2-diacyl-sn-glycerol 3-phosphate) by esterifying an acyl-group to the sn-2 position of the glycerol backbone. PA is then transferred to the inner mitochondrial membrane to continue cardiolipin synthesis. Fourth, magnesium-dependent phosphatidate cytidylyltransferase catalyzes the conversion of PA into CDP-diacylglycerol. Fifth, CDP-diacylglycerol--glycerol-3-phosphate 3-phosphatidyltransferase synthesizes phosphatidylglycerophosphate (PGP). Sixth, phosphatidylglycerophosphatase and protein-tyrosine phosphatase dephosphorylates PGP to form phosphatidylglycerol (PG). Last, cardiolipin synthase catalyzes the synthesis of cardiolipin by transferring a phosphatidyl group from a second CDP-diacylglycerol to PG. It requires a divalent metal cation cofactor.

## References
PMID 15057822, PMID 22673903, PMID 15489334, PMID 15632090